AGORA2 Pseudomonas stutzeri DSM 10701: Histidine metabolism
Organism: Pseudomonas stutzeri DSM 10701
13 reactions and 17 genes.
Reactions are grouped by the subsystem they have in other AGORA2 strains.

- ATP + 5-Phospho-alpha-D-ribose 1-diphosphate → Diphosphate + 1-(5-Phosphoribosyl)-ATP in the cytoplasm. ATP phosphoribosyltransferase (EC 2.4.2.17), encoded by 1123519.7.3163_2.peg or 1123519.7.791_1.peg. MetaNetX MNXR68424.
- H2O + 1-(5-Phosphoribosyl)-ATP → H+ + Diphosphate + 1-(5-Phosphoribosyl)-AMP in the cytoplasm. phosphoribosyl-ATP pyrophosphatase (EC 3.6.1.31), encoded by 1123519.7.3601_4.peg. MetaNetX MNXR4426.
- H2O + 1-(5-Phosphoribosyl)-AMP → 1-(5-Phosphoribosyl)-5-[(5-phosphoribosylamino)methylideneamino]imidazole-4-carboxamide in the cytoplasm. phosphoribosyl-AMP cyclohydrolase (EC 3.5.4.19), encoded by 1123519.7.3600_5.peg. MetaNetX MNXR4424.
- 1-(5-Phosphoribosyl)-5-[(5-phosphoribosylamino)methylideneamino]imidazole-4-carboxamide ⇌ 5-[(5-phospho-1-deoxyribulos-1-ylamino)methylideneamino]-1-(5-phosphoribosyl)imidazole-4-carboxamide in the cytoplasm. 1-(5-phosphoribosyl)-5-[(5-phosphoribosylamino)methylideneamino)imidazole-4-carboxamide isomerase (EC 5.3.1.16), encoded by 1123519.7.3674_6.peg. MetaNetX MNXR4439.
- L-glutamine + 5-[(5-phospho-1-deoxyribulos-1-ylamino)methylideneamino]-1-(5-phosphoribosyl)imidazole-4-carboxamide → 5-Amino-1-(5-Phospho-D-ribosyl)imidazole-4-carboxamide + D-erythro-1-(Imidazol-4-yl)glycerol 3-phosphate + L-glutamate + H+ in the cytoplasm. Imidazole-glycerol-3-phosphate synthase (EC 2.4.2.-), encoded by 1123519.7.3676_7.peg. MetaNetX MNXR31741.
- D-erythro-1-(Imidazol-4-yl)glycerol 3-phosphate → H2O + 3-(Imidazol-4-yl)-2-oxopropyl phosphate in the cytoplasm. imidazoleglycerol-phosphate dehydratase (EC 4.2.1.19), encoded by 1123519.7.3677_8.peg. MetaNetX MNXR3090.
- 2-Oxoglutarate + L-Histidinol phosphate ⇌ L-glutamate + 3-(Imidazol-4-yl)-2-oxopropyl phosphate in the cytoplasm. Histidinol-phosphate aminotransferase (EC 2.6.1.9), encoded by 1123519.7.793_9.peg. MetaNetX MNXR31722.
- H2O + L-Histidinol phosphate → L-Histidinol + phosphate in the cytoplasm. histidinol-phosphatase (EC 3.1.3.15), encoded by 1123519.7.22.peg. MetaNetX MNXR2969.
- H2O + L-Histidinol + 2 NAD+ → 3 H+ + L-histidine + 2 NADH in the cytoplasm. histidinol dehydrogenase (EC 1.1.1.23), encoded by 1123519.7.792_15.peg. MetaNetX MNXR2968.
- L-Histidinol + NAD+ ⇌ H+ + L-Histidinal + NADH in the cytoplasm. L-histidinol:NAD+ oxidoreductase, encoded by PSJM300_RS03895. MetaNetX MNXR58251.
- H2O + L-Histidinal + NAD+ → 2 H+ + L-histidine + NADH in the cytoplasm. L-histidinal:NAD+ oxidoreductase, encoded by PSJM300_RS03895. MetaNetX MNXR59227.
- H2O + imidazole-4-acetaldehyde + NAD+ → 2 H+ + imidazol-4-ylacetate + NADH in the cytoplasm. Imidazole Acetaldeyde Dehydrogenase (EC 1.2.1.3), encoded by PSJM300_RS11195 or PSJM300_RS15870 or PSJM300_RS01450 or PSJM300_RS06740 or PSJM300_RS18825. Rhea 31062; KEGG R04065; MetaNetX MNXR95745.
- H2O + Indole-3-acetamide → indole-3-acetate + Ammonium in the cytoplasm. iad[c] amidohydrolase (EC 3.5.1.4), encoded by PSJM300_RS13035. MetaNetX MNXR81679.

Genes: 1123519.7.3163_2.peg, 1123519.7.791_1.peg, 1123519.7.792_15.peg, PSJM300_RS03895, 1123519.7.22.peg, 1123519.7.793_9.peg, 1123519.7.3676_7.peg, 1123519.7.3677_8.peg, PSJM300_RS11195, PSJM300_RS15870, PSJM300_RS01450, PSJM300_RS06740, PSJM300_RS18825, PSJM300_RS13035, 1123519.7.3600_5.peg, 1123519.7.3601_4.peg, 1123519.7.3674_6.peg